AGORA2 Blautia torques ERR1203966: Urea cycle
Organism: Blautia torques ERR1203966
6 reactions and 4 genes.

- Acetyl-CoA + L-glutamate → N-acetyl-L-glutamate(2-) + CoA + H+ in the cytosol. N-acetylglutamate synthase (EC 2.3.1.1), encoded by ERR1203966.contigs.RAST.CDS.2722.
- 2-acetamido-5-oxopentanoate + NADP+ + phosphate ⇌ N-acetyl-L-gamma-glutamyl phosphate(3-) + H+ + NADPH in the cytosol. N-acetyl-g-glutamyl-phosphate reductase (EC 1.2.1.38), encoded by ERR1203966.contigs.RAST.CDS.2731.
- L-Glutamate 5-semialdehyde → 1-Pyrroline-5-carboxylate + H2O + H+ in the cytosol. L-Glutamate 5-Semialdehyde Dehydratase (Spontaneous), no gene assigned.
- Carbamoyl phosphate + Ornithine ⇌ L-citrulline + H+ + phosphate in the cytosol. ornithine carbamoyltransferase (EC 2.1.3.3), encoded by ERR1203966.contigs.RAST.CDS.870.
- H+ + Ornithine → CO2 + Putrescine in the cytosol. Ornithine Decarboxylase (EC 4.1.1.17), encoded by ERR1203966.contigs.RAST.CDS.477.
- S-Adenosylmethioninamine + Putrescine → 5-Methylthioadenosine + H+ + Spermidine in the cytosol. Spermidine Synthase (EC 2.5.1.16), no gene assigned.

Genes: ERR1203966.contigs.RAST.CDS.2722, ERR1203966.contigs.RAST.CDS.2731, ERR1203966.contigs.RAST.CDS.870, ERR1203966.contigs.RAST.CDS.477